Cardiolipin Biosynthesis CL(22:5(7Z,10Z,13Z,16Z,19Z)/22:5(7Z,10Z,13Z,16Z,19Z)/20:2(11Z,14Z)/16:1(9Z)) (SMP0342274)

Organism: Mus musculus
Category: Metabolite Pathway / Metabolic

Summary:
Cardiolipin (CL) is an important component of the inner mitochondrial membrane where it constitutes about 20% of the total lipid composition. It is essential for the optimal function of numerous enzymes that are involved in mitochondrial energy metabolism (Wikipedia). Cardiolipin biosynthesis occurs mainly in the mitochondria, but there also exists an alternative synthesis route for CDP-diacylglycerol that takes place in the endoplasmic reticulum. This second route may supplement this pathway. All membrane-localized enzymes are coloured dark green in the image. First, dihydroxyacetone phosphate (or glycerone phosphate) from glycolysis is used by the cytosolic enzyme glycerol-3-phosphate dehydrogenase [NAD(+)] to synthesize sn-glycerol 3-phosphate. Second, the mitochondrial outer membrane enzyme glycerol-3-phosphate acyltransferase esterifies an acyl-group to the sn-1 position of sn-glycerol 3-phosphate to form 1-acyl-sn-glycerol 3-phosphate (lysophosphatidic acid or LPA). Third, the enzyme 1-acyl-sn-glycerol-3-phosphate acyltransferase converts LPA into phosphatidic acid (PA or 1,2-diacyl-sn-glycerol 3-phosphate) by esterifying an acyl-group to the sn-2 position of the glycerol backbone. PA is then transferred to the inner mitochondrial membrane to continue cardiolipin synthesis. Fourth, magnesium-dependent phosphatidate cytidylyltransferase catalyzes the conversion of PA into CDP-diacylglycerol. Fifth, CDP-diacylglycerol--glycerol-3-phosphate 3-phosphatidyltransferase synthesizes phosphatidylglycerophosphate (PGP). Sixth, phosphatidylglycerophosphatase and protein-tyrosine phosphatase dephosphorylates PGP to form phosphatidylglycerol (PG). Last, cardiolipin synthase catalyzes the synthesis of cardiolipin by transferring a phosphatidyl group from a second CDP-diacylglycerol to PG. It requires a divalent metal cation cofactor.

Reactions among these elements:
1. Dihydroxyacetone phosphate + NADH => Glycerol 3-phosphate + NAD; catalysed by Glycerol-3-phosphate dehydrogenase [NAD(+)], cytoplasmic (Gpd1)
2. Clupanodonoyl-CoA + Glycerol 3-phosphate => Coenzyme A + LysoPA(22:5(7Z,10Z,13Z,16Z,19Z)/0:0); catalysed by Glycerol-3-phosphate acyltransferase (Gpam)
3. LysoPA(22:5(7Z,10Z,13Z,16Z,19Z)/0:0) + Clupanodonoyl-CoA => PA(22:5(7Z,10Z,13Z,16Z,19Z)/22:5(7Z,10Z,13Z,16Z,19Z)) + Coenzyme A; catalysed by 1-Acyl-sn-glycerol-3-phosphate acyltransferase epsilon (Agpat5)
4. Cytidine triphosphate + PA(22:5(7Z,10Z,13Z,16Z,19Z)/22:5(7Z,10Z,13Z,16Z,19Z)) => Pyrophosphate + CDP-DG(22:5(7Z,10Z,13Z,16Z,19Z)/22:5(7Z,10Z,13Z,16Z,19Z)); catalysed by Phosphatidate cytidylyltransferase 2 (Cds2)
5. CDP-DG(22:5(7Z,10Z,13Z,16Z,19Z)/22:5(7Z,10Z,13Z,16Z,19Z)) + Glycerol 3-phosphate => PGP(22:5(7Z,10Z,13Z,16Z,19Z)/22:5(7Z,10Z,13Z,16Z,19Z)) + Cytidine monophosphate; catalysed by CDP-diacylglycerol--glycerol-3-phosphate 3-phosphatidyltransferase, mitochondrial (Pgs1)

Proteins:
Glycerol-3-phosphate dehydrogenase [NAD(+)], cytoplasmic (Gpd1, P13707); Glycerol-3-phosphate dehydrogenase [NAD(+)], cytoplasmic (Gpd1, Q5DTS5); 1-Acyl-sn-glycerol-3-phosphate acyltransferase epsilon (Agpat5, Q9D1E8); 1-acyl-sn-glycerol-3-phosphate acyltransferase epsilon (Agpat5, Q8CGN6); Phosphatidate cytidylyltransferase 2 (Cds2, Q99L43); Phosphatidate cytidylyltransferase 2 (Cds2, Q6NSU1); CDP-diacylglycerol--glycerol-3-phosphate 3-phosphatidyltransferase, mitochondrial (Pgs1, Q8BHF7); CDP-diacylglycerol--glycerol-3-phosphate 3-phosphatidyltransferase, mitochondrial (Pgs1, Q8R4R7); Phosphatidylglycerophosphatase and protein-tyrosine phosphatase 1 (Ptpmt1, Q66GT5); Phosphatidylglycerophosphatase and protein-tyrosine phosphatase 1 (Ptpmt1, Q9D622); Glycerol-3-phosphate acyltransferase; Cardiolipin synthase

Genes in the diagram:
Gpam, Crls1

Metabolites:
CDP-DG(22:5(7Z,10Z,13Z,16Z,19Z)/22:5(7Z,10Z,13Z,16Z,19Z)); Clupanodonoyl-CoA; Coenzyme A; Cytidine monophosphate; Cytidine triphosphate; Dihydroxyacetone phosphate; Glycerol 3-phosphate; Hydrogen Ion; LysoPA(22:5(7Z,10Z,13Z,16Z,19Z)/0:0); NAD; NADH; PA(22:5(7Z,10Z,13Z,16Z,19Z)/22:5(7Z,10Z,13Z,16Z,19Z)); PG(16:0/16:0); PGP(22:5(7Z,10Z,13Z,16Z,19Z)/22:5(7Z,10Z,13Z,16Z,19Z)); Phosphate; Pyrophosphate; Water

References:
PMID 3027100, PMID 3755721, PMID 3015943, PMID 1721057, PMID 16682971, PMID 16141072